One subsystem of model_PKT_iprop (anicetdji/metabolic-modelling), a genome-scale metabolic model of Escherichia coli str. K-12 substr. MG1655: 12 reactions and 23 genes.
The model file names no subsystems; reactions are grouped by the subsystem or pathway that their identifiers have in BiGG, VMH, KEGG or MetaCyc, so a group may be only a fragment of its pathway.

- Cys-Gly + H2O → L-Cysteine + Glycine in the cytoplasm. alanyl aminopeptidase (cys-gly) (EC 3.4.11.1, 3.4.11.2, 3.4.11.23), encoded by pepD [b0237] or pepN [b0932] or pepA [b4260] or pepB [b2523].
- L-Cysteine + H2O → Hydrogen sulfide + Ammonium + Pyruvate in the cytoplasm. Cysteine Desulfhydrase (EC 4.4.1.1, 4.4.1.28, 4.4.1.8), encoded by tnaA [b3708] or metC [b3008].
- O-Acetyl-L-serine + Hydrogen sulfide → Acetate + L-Cysteine + H+ in the cytoplasm. cysteine synthase (EC 2.5.1.47, 2.5.1.65), encoded by cysK [b2414] or cysM [b2421].
- D-Cysteine + H2O → Hydrogen sulfide + Ammonium + Pyruvate in the cytoplasm. D-cysteine desulfhydrase (EC 4.4.1.15), encoded by dcyD [b1919].
- 3-Sulfino-L-alanine + 2 H+ → L-Alanine + sulfur dioxide in the cytoplasm. L-cysteine sulfinic acid desulfurase (EC 4.1.1.12, 4.4.1.1), encoded by csdA [b2810].
- Hydrogen cyanide + Mercaptopyruvate → H+ + Pyruvate + Thiocyanate in the cytoplasm. 3-mercaptopyruvate sulfurtransferase (EC 2.8.1.2), encoded by sseA [b2521].
- ATP + GTP + H2O + Sulfate → Adenosine 5'-phosphosulfate + GDP + Phosphate + Diphosphate in the cytoplasm. Sulfate adenyltransferase (EC 2.7.7.4), encoded by cysN [b2751] and cysD [b2752].
- Adenosine 5'-phosphosulfate + ATP → ADP + H+ + 3'-Phosphoadenylyl sulfate in the cytoplasm. adenylyl-sulfate kinase (EC 2.7.1.25), encoded by cysC [b2750].
- 3'-Phosphoadenylyl sulfate + Reduced thioredoxin → 2 H+ + Adenosine 3',5'-bisphosphate + Sulfite + Oxidized thioredoxin in the cytoplasm. phosphoadenylyl-sulfate reductase (thioredoxin) (EC 1.8.4.8), encoded by (cysH [b2762] and trxC [b2582]) or (cysH [b2762] and trxA [b3781]).
- H2O + Adenosine 3',5'-bisphosphate → AMP + Phosphate in the cytoplasm. 3',5'-bisphosphate nucleotidase (EC 3.1.3.7, 3.1.3.97), encoded by cysQ [b4214].
- glutaredoxin (reduced) + 3'-Phosphoadenylyl sulfate → glutaredoxin (oxidized) + 2 H+ + Adenosine 3',5'-bisphosphate + Sulfite in the cytoplasm. phosphoadenylyl-sulfate reductase (glutaredoxin) (EC 1.8.4.8), encoded by (cysH [b2762] and grxA [b0849]) or (cysH [b2762] and grxB [b1064]) or (cysH [b2762] and grxD [b1654]) or (cysH [b2762] and grxC [b3610]).
- Acetyl-CoA + L-Serine ⇌ O-Acetyl-L-serine + CoA in the cytoplasm. serine O-acetyltransferase (EC 2.3.1.30), encoded by cysE [b3607].

Genes: cysC, pepD, pepN, pepA, pepB, cysQ, dcyD, tnaA, metC, cysK, cysM, csdA, sseA, cysH, trxC, trxA, grxA, grxB, grxD, grxC, cysN, cysD, cysE

Subsystem: Cysteine Metabolism